Vitamin B2 metabolism in Salmonella enterica subsp enterica serovar Agona str 13 E 05
Subsystem of AGORA2 Salmonella enterica subsp enterica serovar Agona str 13 E 05, a genome-scale metabolic model of Salmonella enterica subsp enterica serovar Agona str 13 E 05, version 2.01. It holds 15 reactions and 18 genes.

1. 3,4-Dihydroxy-2-butanone-4-phosphate synthase, EC 4.1.99.12
   D-ribulose 5-phosphate(2-) => 3,4-dihydroxy-2-butanone 4-phosphate + Formate + H+  (cytosol)
   Genes: 1265638.3.1927_6.peg

2. riboflavin synthase, EC 2.5.1.9
   4-(1-D-Ribitylamino)-5-aminouracil + 3,4-dihydroxy-2-butanone 4-phosphate => 6,7-Dimethyl-8-(1-D-ribityl)lumazine + 2 H2O + phosphate  (cytosol)
   Genes: 1265638.3.470_8.peg

3. riboflavin synthase, EC 2.5.1.9
   2 6,7-Dimethyl-8-(1-D-ribityl)lumazine => 4-(1-D-Ribitylamino)-5-aminouracil + Riboflavin  (cytosol)
   Genes: 1265638.3.1343_10.peg

4. CTP:riboflavin 5-phosphotransferase
   CTP + Riboflavin <=> CDP + FMN + H+  (cytosol)
   Genes: WP_000706466.1

5. Acid Phosphatase (FMN), EC 3.1.3.2
   FMN + H2O => phosphate + Riboflavin  (cytosol)
   Genes: WP_000217910.1 or WP_000985574.1

6. Riboflavin Kinase, EC 2.7.1.26
   ATP + Riboflavin => ADP + FMN + H+  (cytosol)
   Genes: 1265638.3.2420_19_17.peg

7. FMN Adenylyltransferase, EC 2.7.7.2
   ATP + FMN + H+ => FAD + Diphosphate  (cytosol)
   Genes: 1265638.3.2420_19_17.peg

8. diaminohydroxyphosphoribosylaminopryrimidine deaminase (25drapp), EC 3.5.4.26
   2,5-Diamino-6-(ribosylamino)-4-(3H)-pyrimidinone 5-phosphate + H2O + H+ => 5-Amino-6-(5-phosphoribosylamino)uracil + Ammonium  (cytosol)
   Genes: 1265638.3.469_2_5.peg

9. 5-amino-6-(5-phosphoribosylamino)uracil reductase, EC 1.1.1.193
   5-Amino-6-(5-phosphoribosylamino)uracil + H+ + NADPH => 5-Amino-6-(5-phosphoribitylamino)uracil + NADP+  (cytosol)
   Genes: 1265638.3.469_2_5.peg

10. pyrimidine phosphatase, EC 3.1.3.-
   5-Amino-6-(5-phosphoribitylamino)uracil + H2O => 4-(1-D-Ribitylamino)-5-aminouracil + phosphate  (cytosol)
   Genes: WP_000830109.1

11. Ferroxidase, EC 1.16.3.1
   4 Fe2+ + 4 H+ + O2 => 4 Fe3+ + 2 H2O  (cytosol)
   Genes: SA13_RS07880

12. GTP cyclohydrolase II, EC 3.5.4.25
   GTP + 3 H2O => 2,5-Diamino-6-hydroxy-4-(5-phosphoribosylamino)-pyrimidine + Formate + 2 H+ + Diphosphate  (cytosol)
   Genes: 1265638.3.2967.peg

13. diaminohydroxyphosphoribosylaminopyrimidine deaminase, EC 3.5.4.26
   2,5-Diamino-6-hydroxy-4-(5-phosphoribosylamino)-pyrimidine + H2O + H+ => 5-Amino-6-(5-phosphoribosylamino)uracil + Ammonium  (cytosol)
   Genes: SA13_RS09080 and SA13_RS09080

14. GTP diphosphokinase, EC 2.7.6.5
   ATP + GTP => AMP + Guanosine 3-diphosphate 5-triphosphate + H+  (cytosol)
   Genes: SA13_RS10955 or SA13_RS13770

15. 5-Nucleotidase (dTMP), EC 3.1.3.35, 3.1.3.5, 3.1.3.89
   H2O + NMN => phosphate + N-Ribosylnicotinamide  (cytosol)
   Genes: (SA13_RS25755 or SA13_RS09460 or SA13_RS17955) or SA13_RS25455

Genes: WP_000217910.1, WP_000985574.1, 1265638.3.469_2_5.peg, 1265638.3.1927_6.peg, SA13_RS09080, SA13_RS07880, 1265638.3.2420_19_17.peg, 1265638.3.2967.peg, SA13_RS10955, SA13_RS13770, SA13_RS25755, SA13_RS09460, SA13_RS17955, SA13_RS25455, WP_000830109.1, WP_000706466.1, 1265638.3.470_8.peg, 1265638.3.1343_10.peg